Pentose and glucuronate interconversions - Pseudomonas chlororaphis subsp. aurantiaca
KEGG pathway pcp00040
Organism: Pseudomonas chlororaphis subsp. aurantiaca (Prokaryotes > Bacteria > other Gammaproteobacteria > Pseudomonas)
The steps and any description are KEGG's general ones. This genome's genes are matched to them by orthology.
Class: Metabolism > Carbohydrate metabolism

## Reactions
* UDP-glucose <=> UDP-glucuronate. UDP-glucose + H2O + 2 NAD+ <=> UDP-glucuronate + 2 NADH + 2 H+ (R00286, EC 1.1.1.22). Catalysed by UDPglucose 6-dehydrogenase: JM49_15625, JM49_15745.
* D-Xylulose <=> D-Xylulose 5-phosphate. ATP + D-Xylulose <=> ADP + D-Xylulose 5-phosphate (R01639, EC 2.7.1.17). Catalysed by xylulokinase: JM49_15725.
* D-Glucose 1-phosphate => UDP-glucose. UTP + D-Glucose 1-phosphate <=> Diphosphate + UDP-glucose (R00289, EC 2.7.7.9). Catalysed by UTP--glucose-1-phosphate uridylyltransferase: JM49_13835.
* 2,5-Dioxopentanoate => 2-Oxoglutarate. 2,5-Dioxopentanoate + NADP+ + H2O <=> 2-Oxoglutarate + NADPH + H+ (R00264, EC 1.2.1.26). Catalysed by 2,5-dioxopentanoate dehydrogenase: JM49_23275.
* 2,5-Dioxopentanoate => 2-Oxoglutarate. 2,5-Dioxopentanoate + NAD+ + H2O <=> 2-Oxoglutarate + NADH + H+ (R11768, EC 1.2.1.-). Catalysed by alpha-ketoglutaric semialdehyde dehydrogenase: JM49_25855.
* D-Ribulose 5-phosphate <=> D-Xylulose 5-phosphate (R01529, EC 5.1.3.1). Catalysed by ribulose-phosphate 3-epimerase: JM49_03205.
* D-Ribulose 1-phosphate <=> Glycerone phosphate + Glycolaldehyde (R12696, EC 4.1.2.17). Catalysed by L-fuculose-phosphate aldolase: JM49_23370.
